CMP phosphorylation in an organism or community that the file does not name
Subsystem of bsubtilis (hollowjellyfish0405/GEM-Analysis-gapseq-AlphaGEM-Zebrafish), a genome-scale metabolic model of an organism or community that the file does not name. It holds 14 reactions and 4 genes.

1. ATP:2'-deoxy-5-hydroxymethylcytidine-5'-diphosphate phosphotransferase, EC 2.7.4.6
   ATP + 2'-Deoxy-5-hydroxymethylcytidine-5'-diphosphate <=> ADP + 2'-Deoxy-5-hydroxymethylcytidine-5'-triphosphate  (cytosol)
   Genes: sp_P31103_P31103
   KEGG R00139; MetaNetX MNXR106405

2. ATP:UDP phosphotransferase, EC 2.7.4.6
   ATP + UDP <=> ADP + UTP  (cytosol)
   Genes: sp_P31103_P31103
   KEGG R00156; MetaNetX MNXR101935

3. ATP:GDP phosphotransferase, EC 2.7.4.6
   ATP + GDP <=> ADP + GTP  (cytosol)
   Genes: sp_P31103_P31103
   KEGG R00330; MetaNetX MNXR96119

4. ATP:nucleoside-diphosphate phosphotransferase, EC 2.7.4.6
   ATP + NDP <=> ADP + NTP  (cytosol)
   Genes: sp_P31103_P31103
   KEGG R00331; MetaNetX MNXR106478

5. ATP:CMP phosphotransferase, EC 2.7.4.22, 2.7.4.14, 2.7.4.5
   H+ + ATP + CMP => ADP + CDP  (cytosol)
   Genes: sp_O31749_O31749 or sp_P38493_P38493 or sp_P50743_P50743
   KEGG R00512; MetaNetX MNXR97047

6. ATP:CDP phosphotransferase, EC 2.7.4.6
   ATP + CDP <=> ADP + CTP  (cytosol)
   Genes: sp_P31103_P31103
   KEGG R00570; MetaNetX MNXR101936

7. ATP:IDP phosphotransferase, EC 2.7.4.6
   ATP + IDP <=> ADP + ITP  (cytosol)
   Genes: sp_P31103_P31103
   KEGG R00722; MetaNetX MNXR101941

8. ATP:dADP phosphotransferase, EC 2.7.4.6
   ATP + dADP <=> ADP + dATP  (cytosol)
   Genes: sp_P31103_P31103
   KEGG R01137; MetaNetX MNXR101940

9. ATP:dCMP phosphotransferase, EC 2.7.4.22, 2.7.4.14, 2.7.4.5
   H+ + ATP + dCMP <=> ADP + dCDP  (cytosol)
   Genes: sp_O31749_O31749 or sp_P38493_P38493 or sp_P50743_P50743
   KEGG R01665; MetaNetX MNXR97053

10. ATP:dCDP phosphotransferase, EC 2.7.4.6
   ATP + dCDP <=> ADP + dCTP  (cytosol)
   Genes: sp_P31103_P31103
   KEGG R02326; MetaNetX MNXR101939

11. ATP:dGDP phosphotransferase, EC 2.7.4.6
   ATP + dGDP <=> ADP + dGTP  (cytosol)
   Genes: sp_P31103_P31103
   KEGG R01857; MetaNetX MNXR96118

12. ATP:dTDP phosphotransferase, EC 2.7.4.6
   ATP + dTDP <=> ADP + TTP  (cytosol)
   Genes: sp_P31103_P31103
   KEGG R02093; MetaNetX MNXR101937

13. ATP:dUDP phosphotransferase, EC 2.7.4.6
   ATP + dUDP <=> ADP + dUTP  (cytosol)
   Genes: sp_P31103_P31103
   KEGG R02331; MetaNetX MNXR101938

14. ATP:dIDP phosphotransferase, EC 2.7.4.6
   ATP + dIDP <=> ADP + dITP  (cytosol)
   Genes: sp_P31103_P31103
   KEGG R03530; MetaNetX MNXR101934